AGORA2 Acinetobacter baumannii AB 1649 8: Vitamin B12 metabolism
Organism: Acinetobacter baumannii AB 1649 8
13 reactions and 8 genes.

1. Cobinamide adenyltransferase (CBIAT), EC 2.5.1.17
   ATP + Cobinamide + H+ <=> Adenosyl cobinamide + triphosphate(5-)  (cytosol)

2. Adenosyl cobinamide kinase (ADOCBIK), EC 2.7.1.156
   Adenosyl cobinamide + ATP => Adenosyl cobinamide phosphate + ADP + H+  (cytosol)
   Genes: B745_RS0100690

3. Adenosyl cobinamide phosphate guanyltransferase (ACBIPGT), EC 2.7.1.156
   Adenosyl cobinamide phosphate + GTP + H+ => Adenosine-GDP-cobinamide + Diphosphate  (cytosol)
   Genes: 1221249.3.131_35.peg

4. Adenosylcobalamin 5-phosphate synthase (ADOCBLS), EC 3.1.3.73
   Adenosine-GDP-cobinamide + N1-(alpha-D-ribosyl)-5,6-dimethylbenzimidazole => Adenosylcobalamin + GMP + H+  (cytosol)
   Genes: 1221249.3.127_38.peg

5. Adenosyl cobinamide kinase (GTP) (ADOCBIK2), EC 2.7.1.156
   Adenosyl cobinamide + GTP => Adenosyl cobinamide phosphate + GDP + H+  (cytosol)
   Genes: B745_RS0100690

6. Oxygen Independent coproporphyrinogen-III oxidase (CPPPGO2), EC 1.3.99.22
   2 S-Adenosyl-L-methionine + Coproporphyrinogen III => 2 CO2 + 2 5-Deoxyadenosine + 2 L-methionine + Protoporphyrinogen IX  (cytosol)

7. protoporphyrinogen oxidase (anaerobic) (PPPGO3), EC 1.3.3.4
   3 Fumarate + Protoporphyrinogen IX => Protoporphyrin + 3 Succinate  (cytosol)

8. cob(I)yrinic acid a,c-diamide adenosyltransferase (CYRDAAT), EC 2.5.1.17
   ATP + Cob(I)yrinate a,c diamide + H+ => Adenosyl cobyrinate diamide + triphosphate(5-)  (cytosol)
   Genes: 1221249.3.1541_30.peg

9. alpha-ribazole 5-phosphate phosphatase (RZ5PP), EC 3.1.3.-
   N1-(5-Phospho-alpha-D-ribosyl)-5,6-dimethylbenzimidazole + H2O => phosphate + N1-(alpha-D-ribosyl)-5,6-dimethylbenzimidazole  (cytosol)
   Genes: B745_RS0100680 or B745_RS0110450

10. S adenosyl L methionine uroporphyrinogen III C methyltransferase (UPP3MT3)
   S-Adenosyl-L-methionine + Uroporphyrinogen III <=> S-Adenosyl-L-homocysteine + H+ + Precorrin 1  (cytosol)
   Genes: B745_RS0101735

11. S adenosyl L methionine precorrin 1 C methyltransferase (P1CM)
   S-Adenosyl-L-methionine + Precorrin 1 <=> S-Adenosyl-L-homocysteine + dihydrosirohydrochlorin  (cytosol)
   Genes: B745_RS0101735

12. sirohydrochlorin dehydrogenase (NAD) (SHCHD2), EC 1.3.1.76, 2.1.1.107
   dihydrosirohydrochlorin + NAD+ => H+ + NADH + sirohydrochlorin  (cytosol)
   Genes: 1221249.3.323_1_2.peg or 1221249.3.323_1_2.peg

13. sirohydrochlorin ferrochelatase (SHCHF), EC 2.1.1.107, 1.3.1.76, 4.99.1.4
   Fe2+ + sirohydrochlorin => 3 H+ + Siroheme  (cytosol)
   Genes: B745_RS0101735